Pathway: Nucleotide excision repair - Paraburkholderia sp. 22B1P
KEGG pathway pazz03420
Organism: Paraburkholderia sp. 22B1P (Prokaryotes > Bacteria > Betaproteobacteria > Paraburkholderia)
Projected from a reference pathway through KEGG orthologs, so not all of it need apply to this organism.
Only part of this genome's gene assignments is listed here.
Class: Genetic Information Processing > Replication and repair

Genes:
  ligA (PBP221_12620): (GenBank) NAD-dependent DNA ligase LigA [K01972; EC 6.5.1.2]
  polA (PBP221_36410): (GenBank) DNA polymerase I [K02335; EC 2.7.7.7]
  PBP221_08670: ATP-dependent helicase [K03657; EC 5.6.2.4]
  PBP221_10070: UvrD-helicase domain-containing protein [K03657; EC 5.6.2.4]
  PBP221_13960: UvrD-helicase domain-containing protein [K03657; EC 5.6.2.4]
  uvrB (PBP221_21880): excinuclease ABC subunit B [K03702]
  uvrC (PBP221_09180): excinuclease ABC subunit C [K03703]
  mfd (PBP221_17640): (GenBank) transcription-repair coupling factor [K03723; EC 5.6.2.4]
  PBP221_47170: ATP-dependent DNA helicase [K10844; EC 5.6.2.3]
